One subsystem of KBase model GCF_000007145.1, a genome-scale metabolic model of Xanthomonas campestris pv. campestris str. ATCC 33913: 20 reactions and 25 genes.
The model file names no subsystems; reactions are grouped by the subsystem or pathway that their identifiers have in BiGG, VMH, KEGG or MetaCyc, so a group may be only a fragment of its pathway.

reaction | equation | compartment | EC | gene rule | PMID
D-Glyceraldehyde-3-phosphate:NAD+ oxidoreductase(phosphorylating) | NAD + Phosphate + Glyceraldehyde3-phosphate <-> NADH + H+ + 1,3-Bisphospho-D-glycerate | cytosol | 1.2.1.12, 1.2.1.59 | XCC3192 | -
ATP:3-phospho-D-glycerate 1-phosphotransferase | ATP + 3-Phosphoglycerate <-> ADP + 1,3-Bisphospho-D-glycerate | cytosol | 2.7.2.3 | XCC3188 | -
3-Phospho-D-glyceroyl phosphate phosphohydrolase | H2O + 1,3-Bisphospho-D-glycerate -> Phosphate + H+ + 3-Phosphoglycerate | cytosol | 3.6.1.7 | XCC0862 | -
2-Phospho-D-glycerate 2,3-phosphomutase | 2-Phospho-D-glycerate <-> 3-Phosphoglycerate | cytosol | 5.4.2.1, 5.4.2.11, 5.4.2.12 | XCC2712 and XCC0747 | -
(S)-Lactate:NAD+ oxidoreductase | NAD + L-Lactate <-> NADH + Pyruvate + H+ | cytosol | 1.1.1.27 | XCC0106 | -
ATP:pyruvate 2-O-phosphotransferase | ATP + Pyruvate <-> ADP + Phosphoenolpyruvate + H+ | cytosol | 2.7.1.40 | XCC3186 | -
2-phospho-D-glycerate hydro-lyase (phosphoenolpyruvate-forming) | 2-Phospho-D-glycerate <-> H2O + Phosphoenolpyruvate | cytosol | 4.2.1.11 | XCC1700 | -
pyruvate:thiamin diphosphate acetaldehydetransferase (decarboxylating) | Pyruvate + TPP + H+ -> CO2 + 2-Hydroxyethyl-ThPP | cytosol | 1.2.4.1, 2.2.1.6, 4.1.1.1 | (XCC3325 and XCC3324) or XCC3625 | -
2-(alpha-Hydroxyethyl)thiamine diphosphate:lipoamide | Lipoamide + 2-Hydroxyethyl-ThPP <-> TPP + S-Acetyldihydrolipoamide | cytosol | 1.2.4.1 | XCC3625 | -
acetyl-CoA:enzyme N6-(dihydrolipoyl)lysine S-acetyltransferase | Acetyl-CoA + Dihydrolipoamide <-> CoA + S-Acetyldihydrolipoamide | cytosol | 2.3.1.12 | XCC0542 | -
D-glyceraldehyde-3-phosphate aldose-ketose-isomerase | Glyceraldehyde3-phosphate <-> Glycerone-phosphate | cytosol | 5.3.1.1 | XCC2531 | -
glycogen synthase (ADPGlc) | ADPglucose + glycogen(n-1) <-> ADP + Glycogen | cytosol | 2.4.1.21 | XCC0408 | -
Ethanol:NAD+ oxidoreductase | NAD + Ethanol <-> NADH + H+ + Acetaldehyde | cytosol | 1.1.1.1, 1.1.1.71 | XCC2730 and XCC1213 and XCC0029 | -
Acetaldehyde:NAD+ oxidoreductase | H2O + NAD + Acetaldehyde -> NADH + Acetate + 2 H+ | cytosol | 1.2.1.3, 1.2.1.5 | XCC0808 and XCC0101 and XCC0809 | -
Acetate:CoA ligase (AMP-forming) | ATP + CoA + Acetate <-> PPi + AMP + Acetyl-CoA + H+ | cytosol | 6.2.1.1 | XCC4060 | -
alpha-D-Glucose 1-phosphate 1,6-phosphomutase | Glucose-1-phosphate <-> D-glucose-6-phosphate | cytosol | 5.4.2.2, 5.4.2.5 | XCC3857 | -
alpha-D-Glucose 6-phosphate ketol-isomerase | D-glucose-6-phosphate <-> beta-D-Glucose 6-phosphate | cytosol | 5.1.3.15, 5.3.1.9 | XCC1771 | -
beta-D-Glucose 6-phosphate ketol-isomerase | beta-D-Glucose 6-phosphate <-> D-fructose-6-phosphate | cytosol | 5.3.1.9 | XCC1771 | -
ATP:beta-D-glucose 6-phosphotransferase | ATP + beta-D-Glucose <-> ADP + H+ + beta-D-Glucose 6-phosphate | cytosol | 2.7.1.1, 2.7.1.2 | XCC2137 | -
D-glucose 1-epimerase | D-Glucose <-> beta-D-Glucose | cytosol | 5.1.3.3 | XCC1192 | -

Subsystem: Glycolysis / Gluconeogenesis